blankName (saracardoso/Metabolic_Models): Eicosanoid metabolism
Organism: Homo sapiens
30 reactions and 32 genes.

1. MAR08545, EC 1.13.11.-
   arachidonate + O2 -> 12(R)-HPETE  (cytosol)
   Genes: ALOX12B

2. MAR08546
   (13E)-11alpha-hydroxy-9,15-dioxoprost-13-enoate + H+ + NADPH <-> NADP+ + prostaglandin E1  (cytosol)
   Genes: DHRS4 or CBR1 or CBR3

3. MAR08547
   H2O + leukotriene C4 -> glycine + leukotriene F4  (cytosol) Closed in the default model.

4. MAR08552
   H2O + LTD4 <-> glycine + leukotriene E4  (cytosol)

5. MAR08549
   H2O + leukotriene F4 <-> glutamate + leukotriene E4  (cytosol)

6. MAR08550, EC 4.4.1.20
   GSH + leukotriene A4 -> leukotriene C4  (endoplasmic reticulum)
   Genes: LTC4S

7. MAR08548, EC 2.3.2.2
   H2O + leukotriene C4 <-> glutamate + LTD4  (endoplasmic reticulum)
   Genes: GGT5 or GGT1 or GGTLC2 or GGT7 or GGT2P or GGTLC1 or GGT6

8. MAR08554, EC 1.14.14.1
   arachidonate + H+ + NADPH + O2 -> 12-hydroxy-arachidonate + H2O + NADP+  (endoplasmic reticulum)
   Genes: CYP2F1

9. MAR08555, EC 1.14.14.1
   arachidonate + H+ + NADPH + O2 -> 18-hydroxy-arachidonate + H2O + NADP+  (endoplasmic reticulum)
   Genes: CYP4F8

10. MAR08556, EC 1.14.14.1
   arachidonate + H+ + NADPH + O2 -> 10-HETE + H2O + NADP+  (endoplasmic reticulum)
   Genes: CYP4F12

11. MAR08557, EC 1.14.99.1
   arachidonate + H+ + NADPH + 2 O2 -> H2O + NADP+ + prostaglandin H2  (cytosol)
   Genes: PTGS2 or PTGS1 Closed in the default model.

12. MAR08558, EC 1.14.99.1
   arachidonate + H+ + NADPH + 2 O2 -> H2O + NADP+ + prostaglandin H2  (endoplasmic reticulum)
   Genes: PTGS2 or PTGS1 Closed in the default model.

13. MAR08559, EC 5.3.99.2
   prostaglandin D2 -> prostaglandin H2  (endoplasmic reticulum)
   Genes: PTGDS or HPGDS Closed in the default model.

14. MAR08560, EC 5.3.99.3
   prostaglandin E2 -> prostaglandin H2  (endoplasmic reticulum)
   Genes: PTGES3 or PTGES2 or PTGES Closed in the default model.

15. MAR08561
   20-OH-LTB4 + O2 -> 20-COOH-LTB4 + H+ + H2O  (endoplasmic reticulum) Closed in the default model.

16. Cytochrome P450 Leukotriene B4
   20-OH-LTB4 + NADPH + 1.5 O2 -> 20-COOH-LTB4 + 2 H2O + NADP+  (endoplasmic reticulum)
   Evidence: PMID 11160764, 2172735, 3001504 Closed in the default model.

17. RE2078M
   prostaglandin E2 -> H2O + prostaglandin A2  (mitochondria)
   Evidence: PMID 10200320, 234423 Closed in the default model.

18. Long-Chain-Fatty-Acid- Coenzyme A Ligase, EC 6.2.1.3
   6,7-dihydro-5-oxo-12-epi-LTB4 + ATP + CoA <-> 5-oxo-12(R)-hydroxy-eicosa-(8E,10E,14Z)-trienoyl-CoA + AMP + PPi  (mitochondria)
   Genes: ACSL4 or ACSL3 or ACSL1 or ACSL6 or ACSL5
   Evidence: PMID 9784915

19. Long-Chain-Fatty-Acid- Coenzyme A Ligase, EC 6.2.1.3
   6,7-dihydro-5-oxo-12-epi-LTB4 + ATP + CoA <-> 5-oxo-12(R)-hydroxy-eicosa-(8E,10E,14Z)-trienoyl-CoA + AMP + PPi  (endoplasmic reticulum)
   Genes: ACSL4 or ACSL3 or SLC27A2 or ACSL1 or ACSL6 or ACSL5
   Evidence: PMID 9784915

20. Long-Chain-Fatty-Acid- Coenzyme A Ligase, EC 6.2.1.3
   6,7-dihydro-5-oxo-12-epi-LTB4 + ATP + CoA <-> 5-oxo-12(R)-hydroxy-eicosa-(8E,10E,14Z)-trienoyl-CoA + AMP + PPi  (peroxisome)
   Genes: ACSL4 or ACSL3 or SLC27A2 or ACSL1 or ACSL6 or ACSL5
   Evidence: PMID 9784915

21. RE3421R
   prostaglandin J2 -> delta-12-prostaglandin J2  (endoplasmic reticulum)
   Evidence: PMID 11786541, 8521498 Closed in the default model.

22. Leukotriene-B4 20-Monooxygenase, EC 1.14.13.30
   10,11-dihydro-12-epi-LTB4 + H+ + NADPH + O2 -> 20-OH-10,11-dihydro-LTB4 + H2O + NADP+  (cytosol)
   Evidence: PMID 8244977, 9862787 Closed in the default model.

23. Leukotriene-B4 20-Monooxygenase, EC 1.14.13.30
   H+ + NADPH + O2 + 10,11-dihydro-12-epi-LTB4 -> 20-OH-10,11-dihydro-LTB4 + H2O + NADP+  (endoplasmic reticulum)
   Genes: CYP4F22 or CYP4F2 or CYP4F3
   Evidence: PMID 8244977, 9862787

24. Long-Chain-Fatty-Acid- Coenzyme A Ligase, EC 6.2.1.3
   10,11-dihydro-12-epi-LTB4 + ATP + CoA <-> 10,11-dihydro-LTB4-CoA + AMP + PPi  (mitochondria)
   Genes: ACSL4 or ACSL3 or ACSL1 or ACSL6 or ACSL5
   Evidence: PMID 9784915

25. Long-Chain-Fatty-Acid- Coenzyme A Ligase, EC 6.2.1.3
   ATP + CoA + 10,11-dihydro-12-epi-LTB4 <-> 10,11-dihydro-LTB4-CoA + AMP + PPi  (endoplasmic reticulum)
   Genes: ACSL4 or ACSL3 or SLC27A2 or ACSL1 or ACSL6 or ACSL5
   Evidence: PMID 9784915

26. Long-Chain-Fatty-Acid- Coenzyme A Ligase, EC 6.2.1.3
   10,11-dihydro-12-epi-LTB4 + ATP + CoA <-> 10,11-dihydro-LTB4-CoA + AMP + PPi  (peroxisome)
   Genes: ACSL4 or ACSL3 or SLC27A2 or ACSL1 or ACSL6 or ACSL5
   Evidence: PMID 9784915

27. RE3452C
   3 arachidonate + 5 H+ + 5 O2- -> 3 12-peroxy-(5Z,8Z,10E,14Z)-eicosatetraenoate + 4 H2O  (cytosol)
   Evidence: PMID 2123555

28. RE3490C, EC 3.1.2.2
   15(S)-HPETE -> 15(S)-HEPE + H2O  (cytosol)
   Evidence: PMID 11034610 Closed in the default model.

29. Formation of 15-Keto-Prostaglandin F2A, EC 1.1.1.141, 1.1.1.196
   NAD+ + prostaglandin F2alpha <-> H+ + NADH + 15-Keto-Prostaglandin F2A  (cytosol)
   Genes: HPGD
   Evidence: PMID 21962087

30. Formation of Thromboxane B2
   H2O + thromboxane A2 <-> thromboxane B2  (cytosol)
   Evidence: PMID 21962087

Genes: ALOX12B, DHRS4, CBR1, CBR3, GGT5, GGT1, GGTLC2, GGT7, GGT2P, GGTLC1, GGT6, LTC4S, CYP2F1, CYP4F8, CYP4F12, PTGS2, PTGS1, PTGDS, HPGDS, PTGES3, PTGES2, PTGES, ACSL4, ACSL3, ACSL1, ACSL6, ACSL5, SLC27A2, CYP4F22, CYP4F2, CYP4F3, HPGD